One subsystem of 888061.5 (emmamglass/ProbioticsAndWomensHealth), a genome-scale metabolic model of Desulfomicrobium orale DSM 12838: 6 reactions and 11 genes.
The model file names no subsystems; reactions are grouped by the subsystem or pathway that their identifiers have in BiGG, VMH, KEGG or MetaCyc, so a group may be only a fragment of its pathway.
Gene identifiers with a prefix, such as achr:C2U31_11105, appear to be sequence matches in KEGG and can belong to other species.

1. ATP:propanoate phosphotransferase, EC 2.7.2.1, 2.7.2.15
   Propionate + ATP ⇌ Propionyl phosphate + ADP  (cytosol)
   Genes: achr:C2U31_11105 or doa:AXF15_11070

2. PTAALT-RXN, EC 2.3.1.-, 2.3.1.222, 2.3.1.8
   Phosphate + Propionyl-CoA ⇌ CoA + Propionyl phosphate  (cytosol)
   Genes: caa:Caka_1050 or doa:AXF15_11075

3. Propanoate:CoA ligase (ADP-forming), EC 6.2.1.13
   Propionate + ATP + CoA ⇌ Propionyl-CoA + ADP + Phosphate  (cytosol)
   Genes: dka:DKAM_0846 or tag:Tagg_0726

4. Propionyladenylate:Coa Propionyltransferase, EC 6.2.1.1, 6.2.1.17
   CoA + Propionyladenylate ⇌ AMP + H+ + Propionyl-CoA  (cytosol)
   Genes: doa:AXF15_03265 or doa:AXF15_09785 or doa:AXF15_09390 or rch:RUM_09930

5. ATP:propanoate adenyltransferase, EC 6.2.1.1, 6.2.1.17
   ATP + Propionate → Propionyladenylate + PPi  (cytosol)
   Genes: doa:AXF15_03265 or doa:AXF15_09785 or doa:AXF15_09390 or rch:RUM_09930

6. Lactoyl-CoA hydro-lyase, EC 4.2.1.54
   Lactoyl-CoA ⇌ H2O + Acrylyl-CoA  (cytosol)
   Genes: meg:DKB62_04100

Genes: achr:C2U31_11105, doa:AXF15_11070, dka:DKAM_0846, tag:Tagg_0726, doa:AXF15_03265, doa:AXF15_09785, doa:AXF15_09390, rch:RUM_09930, meg:DKB62_04100, caa:Caka_1050, doa:AXF15_11075

Subsystem: Propanoate metabolism